iPAU1129 (draeger-lab/SBMLsqueezer): Fatty acid biosynthesis
Organism: Pseudomonas aeruginosa UCBPP-PA14
147 reactions and 21 genes.

reaction | equation | compartment | EC | gene rule | PMID
(3R)-3-Hydroxydecanoyl-[acyl-carrier-protein]:NADP+ oxidoreductase | NADP + (R)-3-Hydroxydecanoyl-[acyl-carrier protein] ⇌ H+ + NADPH + 3-oxodecanoyl-acp | cytoplasm | 1.1.1.100, 2.3.1.85, 2.3.1.86 | PA14_43680 | -
(3R)-3-Hydroxybutanoyl-[acyl-carrier protein]:NADP+ oxidoreductase | NADP + (R)-3-Hydroxybutanoyl-[acyl-carrier protein] ⇌ H+ + NADPH + Acetoacetyl-ACP | cytoplasm | 1.1.1.100, 2.3.1.85, 2.3.1.86 | PA14_25660 | -
(3R)-3-Hydroxyhexanoyl-[acyl-carrier-protein]:NADP+ oxidoreductase | NADP + D-3-Hydroxyhexanoyl-[acp] ⇌ H+ + NADPH + 3-Oxohexanoyl-[acp] | cytoplasm | 1.1.1.100, 2.3.1.85, 2.3.1.86 | PA14_25660 | -
(3R)-3-Hydroxyoctanoyl-[acyl-carrier-protein]:NADP+ oxidoreductase | NADP + (R)-3-Hydroxyoctanoyl-[acyl-carrier protein] ⇌ H+ + NADPH + 3-oxooctanoyl-acp | cytoplasm | 1.1.1.100, 2.3.1.85, 2.3.1.86 | PA14_25660 | -
(3R)-3-Hydroxypalmitoyl-[acyl-carrier-protein]:NADP+ oxidoreductase | NADP + R-3-hydroxypalmitoyl-acyl-carrierprotein- ⇌ H+ + NADPH + 3-oxohexadecanoyl-acp | cytoplasm | 1.1.1.100, 2.3.1.85, 2.3.1.86 | PA14_25660 | -
(3R)-3-Hydroxydodecanoyl-[acyl-carrier-protein]:NADP+ oxidoreductase | NADP + D-3-Hydroxydodecanoyl-[acp] ⇌ H+ + NADPH + 3-oxododecanoyl-acp | cytoplasm | 1.1.1.100, 2.3.1.85, 2.3.1.86 | PA14_25660 | -
3R)-3-Hydroxytetradecanoyl-[acyl-carrier-protein]:NADP+ oxidoreductase | NADP + HMA ⇌ H+ + NADPH + 3-oxotetradecanoyl-acp | cytoplasm | 1.1.1.100, 2.3.1.85, 2.3.1.86 | PA14_25660 | -
2,4-dienoyl-CoA reductase (C8) | H+ + NADPH + trans,trans-2,3,4,5-tetradehydroacyl-CoA (C8) ⇌ NADP + Trans-2,3-didehydroacyl-CoA (C8) | cytoplasm | 1.3.1.34 | PA14_24170 or PA14_63640 | -
(3R)-3-Hydroxybutanoyl-[acyl-carrier-protein] hydro-lyase | D-3-Hydroxydodecanoyl-[acp] ⇌ H2O + (2E)-Dodecenoyl-[acp] | cytoplasm | 2.3.1.85, 2.3.1.86, 4.2.1.58, 4.2.1.60, 4.2.1.61 | (PA14_17190) or PA14_43680 | -
Dodecanoyl-[acyl-carrier protein]: malonyl-CoA | H+ + NADPH + (2E)-Dodecenoyl-[acp] → NADP + Dodecanoyl-ACP | cytoplasm | 1.3.1.10, 2.3.1.85 | PA14_45430 | -
S-2-hydroxylauroyl-ACP synthase | 0.5 O2 + Dodecanoyl-ACP → 2-hydroxydodecanoyl-[acyl-carrier protein] | cytoplasm | - | PA14_58550 or PA14_52150 | -
Dodecanoyl-[acyl-carrier-protein]:malonyl-[acyl-carrier-protein]  C-acyltransferase | H+ + Dodecanoyl-ACP + Malonyl-acyl-carrierprotein- → CO2 + 3-oxotetradecanoyl-acp + ACP | cytoplasm | 2.3.1.41, 2.3.1.85, 2.3.1.86, 2.3.1.179, 2.3.1.180 | PA14_43690 | -
acetyl-CoA:[acyl-carrier-protein] S-acetyltransferase | Acetyl-CoA + ACP ⇌ CoA + Acetyl-ACP | cytoplasm | 2.3.1.179, 2.3.1.180, 2.3.1.38, 2.3.1.41, 2.3.1.85, 2.3.1.86 | (PA14_20950 and PA14_46490) or (PA14_25690 and PA14_20950) | -
Acyl-[acyl-carrier-protein]:malonyl-[acyl-carrier-protein] C-acyltransferase (decarboxylating) | H+ + Malonyl-acyl-carrierprotein- + Acetyl-ACP → CO2 + Acetoacetyl-ACP + ACP | cytoplasm | 2.3.1.41, 2.3.1.85, 2.3.1.86, 2.3.1.179, 2.3.1.180 | PA14_68360 or PA14_25690 or PA14_43690 | -
12-methyl-tetra-decanoyl-ACP:[acyl-carrier-protein] transferase | CoA + 12-methyl-tetra-decanoyl-ACP ⇌ ACP + fa4coa | cytoplasm | 2.3.1.0 | PA14_25650 | -
12-methyl-tridecanoyl-ACP:[acyl-carrier-protein] transferase | CoA + 12-methyl-tridecanoyl-ACP ⇌ ACP + fa1coa | cytoplasm | 2.3.1.0 | PA14_25650 | -
13-methyl-tetra-decanoyl-ACP:[acyl-carrier-protein] transferase | CoA + 13-methyl-tetra-decanoyl-ACP ⇌ ACP + fa3coa | cytoplasm | 2.3.1.0 | PA14_25650 | -
14-methyl-hexa-decanoyl-ACP:[acyl-carrier-protein] transferase | CoA + 14-methyl-hexa-decanoyl-ACP ⇌ ACP + fa12coa | cytoplasm | 2.3.1.0 | PA14_25650 | -
14-methyl-pentadecanoyl-ACP:[acyl-carrier-protein] transferase | CoA + 14-methyl-pentadecanoyl-ACP ⇌ ACP + fa6coa | cytoplasm | 2.3.1.0 | PA14_25650 | -
15-methyl-hexa-decanoyl-ACP:[acyl-carrier-protein] transferase | CoA + 15-methyl-hexa-decanoyl-ACP ⇌ ACP + fa11coa | cytoplasm | 2.3.1.0 | PA14_25650 | -
2-methylbutanoyl-CoA:[acyl-carrier-protein] transferase | 2-Methylbutyryl-CoA + ACP ⇌ CoA + 2-methylbutyryl-ACP | cytoplasm | 2.3.1.0 | PA14_25650 | -
4-methyl-3-oxo-hexanoyl-ACP:malonyl-[acyl-carrier-protein] C-acyltransferase (decarboxylating) | H+ + Malonyl-acyl-carrierprotein- + 2-methylbutyryl-ACP → CO2 + 4-methyl-3-oxo-hexanoyl-ACP + ACP | cytoplasm | 2.3.1.0 | PA14_43690 | -
2-methylpropionyl-CoA:[acyl-carrier-protein] transferase | ACP + Isobutyryl-CoA ⇌ CoA + isobutyryl-ACP | cytoplasm | 2.3.1.0 | PA14_25650 | -
2-methylpropionyl-ACP:malonyl-[acyl-carrier-protein] C-acyltransferase (decarboxylating) | H+ + Malonyl-acyl-carrierprotein- + isobutyryl-ACP → CO2 + 4-methyl-3-oxo-pentanoyl-ACP + ACP | cytoplasm | 2.3.1.0 | PA14_43690 | -
3-methylbutanoyl-CoA:[acyl-carrier-protein] transferase | Isovaleryl-CoA + ACP ⇌ CoA + isovaleryl-ACP | cytoplasm | 2.3.1.0 | PA14_25650 | -
3-methylbutanoyl-ACP:malonyl-[acyl-carrier-protein] C-acyltransferase (decarboxylating) | H+ + Malonyl-acyl-carrierprotein- + isovaleryl-ACP → CO2 + 5-methyl-3-oxo-hexanoyl-ACP + ACP | cytoplasm | 2.3.1.0 | PA14_43690 | -
hexadecanoyl-ACP:[acyl-carrier-protein] transferase | CoA + hexadecanoyl-acp ⇌ Palmitoyl-CoA + ACP | cytoplasm | 2.3.1.2 | PA14_25650 | -
Malonyl-CoA-ACP transacylase | ACP + Malonyl-CoA ⇌ CoA + Malonyl-acyl-carrierprotein- | cytoplasm | 2.3.1.0, 2.3.1.39, 2.3.1.85, 2.3.1.86 | PA14_25650 | -
3-oxoacyl-[acyl-carrier-protein] synthase (n-C18:1) | H+ + Hexadecenoyl-ACP + Malonyl-acyl-carrierprotein- → CO2 + 3-oxo-cis-vacc-11-enoyl-[acyl-carrier protein] + ACP | cytoplasm | 2.3.1.41 | (PA14_20950 and PA14_46490) or (PA14_25690 and PA14_20950) | -
stearyl-ACP:[acyl-carrier-protein] transferase | CoA + Octodecanoyl-ACP ⇌ ACP + strcoa | cytoplasm | 2.3.1.3 | PA14_25650 | -
tetradecanoyl-ACP:[acyl-carrier-protein] transferase | CoA + Myristoyl-ACP ⇌ Myristoyl-CoA + ACP | cytoplasm | 2.3.1.1 | PA14_25650 | -
3-oxoacyl-[acyl-carrier-protein] reductase (n-C18:1) | H+ + NADPH + 3-oxo-cis-vacc-11-enoyl-[acyl-carrier protein] ⇌ NADP + (R)-3-hydroxy-cis-vacc-11-enoyl-[acyl-carrier protein] | cytoplasm | 1.1.1.100 | PA14_25660 | -
3-hydroxyacyl-[acyl-carrier-protein] dehydratase (n-C18:1) | (R)-3-hydroxy-cis-vacc-11-enoyl-[acyl-carrier protein] ⇌ H2O + trans-3-cis-11-vacceoyl-[acyl-carrier protein] | cytoplasm | 4.2.1.0 | PA14_17190 | -
Malonyl-ACP decarboxylase | H+ + Malonyl-acyl-carrierprotein- → CO2 + Acetyl-ACP | cytoplasm | 2.3.1.39, 2.3.1.85, 2.3.1.86 | PA14_46490 or PA14_25690 | -
10-methyl-dodecanoyl-ACP:malonyl-[acyl-carrier-protein] C-acyltransferase (decarboxylating) | H+ + 10-methyl-dodecanoyl-ACP + Malonyl-acyl-carrierprotein- → CO2 + 12-methyl-3-oxo-tetra-decanoyl-ACP + ACP | cytoplasm | 2.3.1.0 | PA14_43690 | -
12-methyl-3-oxo-tetra-decanoyl-ACP:NADP+ oxidoreductase | H+ + NADPH + 12-methyl-3-oxo-tetra-decanoyl-ACP ⇌ NADP + 12-methyl-3-hydroxy-tetra-decanoyl-ACP | cytoplasm | 1.1.1.0 | PA14_25660 | -
12-methyl-3-hydroxy-tetra-decanoyl-ACP hydro-lyase | 12-methyl-3-hydroxy-tetra-decanoyl-ACP ⇌ H2O + 12-methyl-trans-tetra-dec-2-enoyl-ACP | cytoplasm | 4.2.1.0 | PA14_17190 | -
12-methyl-trans-tetra-dec-2-enoyl-ACP:NAD+ oxidoreductase (A-specific) | NADH + H+ + 12-methyl-trans-tetra-dec-2-enoyl-ACP → NAD + 12-methyl-tetra-decanoyl-ACP | cytoplasm | 1.3.1.0 | PA14_41170 | -
12-methyl-tetra-decanoyl-ACP:malonyl-[acyl-carrier-protein] C-acyltransferase (decarboxylating) | H+ + 12-methyl-tetra-decanoyl-ACP + Malonyl-acyl-carrierprotein- → CO2 + 14-methyl-3-oxo-hexa-decanoyl-ACP + ACP | cytoplasm | 2.3.1.0 | PA14_43690 | -
14-methyl-3-oxo-hexa-decanoyl-ACP:NADP+ oxidoreductase | H+ + NADPH + 14-methyl-3-oxo-hexa-decanoyl-ACP ⇌ NADP + 14-methyl-3-hydroxy-hexa-decanoyl-ACP | cytoplasm | 1.1.1.0 | PA14_25660 | -
14-methyl-3-hydroxy-hexa-decanoyl-ACP hydro-lyase | 14-methyl-3-hydroxy-hexa-decanoyl-ACP ⇌ H2O + 14-methyl-trans-hexa-dec-2-enoyl-ACP | cytoplasm | 4.2.1.0 | PA14_17190 | -
14-methyl-trans-hexa-dec-2-enoyl-ACP:NAD+ oxidoreductase (A-specific) | NADH + H+ + 14-methyl-trans-hexa-dec-2-enoyl-ACP → NAD + 14-methyl-hexa-decanoyl-ACP | cytoplasm | 1.3.1.0 | PA14_41170 | -
10-methyl-undecanoyl-ACP:malonyl-[acyl-carrier-protein] C-acyltransferase (decarboxylating) | H+ + 10-methyl-undecanoyl-ACP + Malonyl-acyl-carrierprotein- → CO2 + 12-methyl-3-oxo-tridecanoyl-ACP + ACP | cytoplasm | 2.3.1.0 | PA14_43690 | -
12-methyl-3-oxo-tridecanoyl-ACP:NADP+ oxidoreductase | H+ + NADPH + 12-methyl-3-oxo-tridecanoyl-ACP ⇌ NADP + 12-methyl-3-hydroxy-tridecanoyl-ACP | cytoplasm | 1.1.1.0 | PA14_25660 | -
12-methyl-3-hydroxy-tridecanoyl-ACP hydro-lyase | 12-methyl-3-hydroxy-tridecanoyl-ACP ⇌ H2O + 12-methyl-trans-tridec-2-enoyl-ACP | cytoplasm | 4.2.1.0 | PA14_17190 | -
12-methyl-trans-tridec-2-enoyl-ACP:NAD+ oxidoreductase (A-specific) | NADH + H+ + 12-methyl-trans-tridec-2-enoyl-ACP → NAD + 12-methyl-tridecanoyl-ACP | cytoplasm | 1.3.1.0 | PA14_41170 | -
12-methyl-tridecanoyl-ACP:malonyl-[acyl-carrier-protein] C-acyltransferase (decarboxylating) | H+ + 12-methyl-tridecanoyl-ACP + Malonyl-acyl-carrierprotein- → CO2 + 14-methyl-3-oxo-pentadecanoyl-ACP + ACP | cytoplasm | 2.3.1.0 | PA14_43690 | -
14-methyl-3-oxo-pentadecanoyl-ACP:NADP+ oxidoreductase | H+ + NADPH + 14-methyl-3-oxo-pentadecanoyl-ACP ⇌ NADP + 14-methyl-3-hydroxy-pentadecanoyl-ACP | cytoplasm | 1.1.1.0 | PA14_25660 | -
14-methyl-3-hydroxy-pentadecanoyl-ACP hydro-lyase | 14-methyl-3-hydroxy-pentadecanoyl-ACP ⇌ H2O + 14-methyl-trans-pentadec-2-enoyl-ACP | cytoplasm | 4.2.1.0 | PA14_17190 | -
14-methyl-trans-pentadec-2-enoyl-ACP:NAD+ oxidoreductase (A-specific) | NADH + H+ + 14-methyl-trans-pentadec-2-enoyl-ACP → NAD + 14-methyl-pentadecanoyl-ACP | cytoplasm | 1.3.1.0 | PA14_41170 | -
11-methyl-dodecanoyl-ACP:malonyl-[acyl-carrier-protein] C-acyltransferase (decarboxylating) | H+ + 11-methyl-dodecanoyl-ACP + Malonyl-acyl-carrierprotein- → CO2 + 13-methyl-3-oxo-tetra-decanoyl-ACP + ACP | cytoplasm | 2.3.1.0 | PA14_43690 | -
13-methyl-3-oxo-tetra-decanoyl-ACP:NADP+ oxidoreductase | H+ + NADPH + 13-methyl-3-oxo-tetra-decanoyl-ACP ⇌ NADP + 13-methyl-3-hydroxy-tetra-decanoyl-ACP | cytoplasm | 1.1.1.0 | PA14_25660 | -
13-methyl-3-hydroxy-tetra-decanoyl-ACP hydro-lyase | 13-methyl-3-hydroxy-tetra-decanoyl-ACP ⇌ H2O + 13-methyl-trans-tetra-dec-2-enoyl-ACP | cytoplasm | 4.2.1.0 | PA14_17190 | -
13-methyl-trans-tetra-dec-2-enoyl-ACP:NAD+ oxidoreductase (A-specific) | NADH + H+ + 13-methyl-trans-tetra-dec-2-enoyl-ACP → NAD + 13-methyl-tetra-decanoyl-ACP | cytoplasm | 1.3.1.0 | PA14_41170 | -
13-methyl-tetra-decanoyl-ACP:malonyl-[acyl-carrier-protein] C-acyltransferase (decarboxylating) | H+ + 13-methyl-tetra-decanoyl-ACP + Malonyl-acyl-carrierprotein- → CO2 + 15-methyl-3-oxo-hexa-decanoyl-ACP + ACP | cytoplasm | 2.3.1.0 | PA14_43690 | -
15-methyl-3-oxo-hexa-decanoyl-ACP:NADP+ oxidoreductase | H+ + NADPH + 15-methyl-3-oxo-hexa-decanoyl-ACP ⇌ NADP + 15-methyl-3-hydroxy-hexa-decanoyl-ACP | cytoplasm | 1.1.1.0 | PA14_25660 | -
15-methyl-3-hydroxy-hexa-decanoyl-ACP hydro-lyase | 15-methyl-3-hydroxy-hexa-decanoyl-ACP ⇌ H2O + 15-methyl-trans-hexa-dec-2-enoyl-ACP | cytoplasm | 4.2.1.0 | PA14_17190 | -
15-methyl-trans-hexa-dec-2-enoyl-ACP:NAD+ oxidoreductase (A-specific) | NADH + H+ + 15-methyl-trans-hexa-dec-2-enoyl-ACP → NAD + 15-methyl-hexa-decanoyl-ACP | cytoplasm | 1.3.1.0 | PA14_41170 | -
3-Oxooctodecanoyl-ACP:malonyl-[acyl-carrier-protein] C-acyltransferase (decarboxylating) | H+ + hexadecanoyl-acp + Malonyl-acyl-carrierprotein- → CO2 + 3-Oxooctodecanoyl-ACP + ACP | cytoplasm | 2.3.1.0 | PA14_43690 | -
3-Hydroxyoctodecanoyl-ACP:NADP+ oxidoreductase | H+ + NADPH + 3-Oxooctodecanoyl-ACP ⇌ NADP + 3-Hydroxyoctodecanoyl-ACP | cytoplasm | 1.1.1.0 | PA14_25660 | -
trans-Octodec-2-enoyl-ACP hydro-lyase | 3-Hydroxyoctodecanoyl-ACP ⇌ H2O + trans-Octodec-2-enoyl-ACP | cytoplasm | 4.2.1.0 | PA14_17190 | -
trans-Octodec-2-enoyl-ACP:NAD+ oxidoreductase (A-specific) | NADH + H+ + trans-Octodec-2-enoyl-ACP → NAD + Octodecanoyl-ACP | cytoplasm | 1.3.1.0 | PA14_41170 | -
4-methyl-hexanoyl-ACP:malonyl-[acyl-carrier-protein] C-acyltransferase (decarboxylating) | H+ + 4-methyl-hexanoyl-ACP + Malonyl-acyl-carrierprotein- → CO2 + 6-methyl-3-oxo-octanoyl-ACP + ACP | cytoplasm | 2.3.1.0 | PA14_43690 | -
6-methyl-3-oxo-octanoyl-ACP:NADP+ oxidoreductase | H+ + NADPH + 6-methyl-3-oxo-octanoyl-ACP ⇌ NADP + 6-methyl-3-hydroxy-octanoyl-ACP | cytoplasm | 1.1.1.0 | PA14_25660 | -
6-methyl-3-hydroxy-octanoyl-ACP hydro-lyase | 6-methyl-3-hydroxy-octanoyl-ACP ⇌ H2O + 6-methyl-trans-oct-2-enoyl-ACP | cytoplasm | 4.2.1.0 | PA14_17190 | -
6-methyl-trans-oct-2-enoyl-ACP:NAD+ oxidoreductase (A-specific) | NADH + H+ + 6-methyl-trans-oct-2-enoyl-ACP → NAD + 6-methyl-octanoyl-ACP | cytoplasm | 1.3.1.0 | PA14_41170 | -
6-methyl-octanoyl-ACP:malonyl-[acyl-carrier-protein] C-acyltransferase (decarboxylating) | H+ + 6-methyl-octanoyl-ACP + Malonyl-acyl-carrierprotein- → CO2 + 8-methyl-3-oxo-decanoyl-ACP + ACP | cytoplasm | 2.3.1.0 | PA14_43690 | -
8-methyl-3-oxo-decanoyl-ACP:NADP+ oxidoreductase | H+ + NADPH + 8-methyl-3-oxo-decanoyl-ACP ⇌ NADP + 8-methyl-3-hydroxy-decanoyl-ACP | cytoplasm | 1.1.1.0 | PA14_25660 | -
8-methyl-3-hydroxy-decanoyl-ACP hydro-lyase | 8-methyl-3-hydroxy-decanoyl-ACP ⇌ H2O + 8-methyl-trans-dec-2-enoyl-ACP | cytoplasm | 4.2.1.0 | PA14_17190 | -
8-methyl-trans-dec-2-enoyl-ACP:NAD+ oxidoreductase (A-specific) | NADH + H+ + 8-methyl-trans-dec-2-enoyl-ACP → NAD + 8-methyl-decanoyl-ACP | cytoplasm | 1.3.1.0 | PA14_41170 | -
8-methyl-decanoyl-ACP:malonyl-[acyl-carrier-protein] C-acyltransferase (decarboxylating) | H+ + 8-methyl-decanoyl-ACP + Malonyl-acyl-carrierprotein- → CO2 + 10-methyl-3-oxo-dodecanoyl-ACP + ACP | cytoplasm | 2.3.1.0 | PA14_43690 | -
10-methyl-3-oxo-dodecanoyl-ACP:NADP+ oxidoreductase | H+ + NADPH + 10-methyl-3-oxo-dodecanoyl-ACP ⇌ NADP + 10-methyl-3-hydroxy-dodecanoyl-ACP | cytoplasm | 1.1.1.0 | PA14_25660 | -
10-methyl-3-hydroxy-dodecanoyl-ACP hydro-lyase | 10-methyl-3-hydroxy-dodecanoyl-ACP ⇌ H2O + 10-methyl-trans-dodec-2-enoyl-ACP | cytoplasm | 4.2.1.0 | PA14_17190 | -
10-methyl-trans-dodec-2-enoyl-ACP:NAD+ oxidoreductase (A-specific) | NADH + H+ + 10-methyl-trans-dodec-2-enoyl-ACP → NAD + 10-methyl-dodecanoyl-ACP | cytoplasm | 1.3.1.0 | PA14_41170 | -
4-methyl-pentanoyl-ACP:malonyl-[acyl-carrier-protein] C-acyltransferase (decarboxylating) | H+ + 4-methyl-pentanoyl-ACP + Malonyl-acyl-carrierprotein- → CO2 + 6-methyl-3-oxo-heptanoyl-ACP + ACP | cytoplasm | 2.3.1.0 | PA14_43690 | -
6-methyl-3-oxo-heptanoyl-ACP:NADP+ oxidoreductase | H+ + NADPH + 6-methyl-3-oxo-heptanoyl-ACP ⇌ NADP + 6-methyl-3-hydroxy-heptanoyl-ACP | cytoplasm | 1.1.1.0 | PA14_25660 | -
6-methyl-3-hydroxy-heptanoyl-ACP hydro-lyase | 6-methyl-3-hydroxy-heptanoyl-ACP ⇌ H2O + 6-methyl-trans-hept-2-enoyl-ACP | cytoplasm | 4.2.1.0 | PA14_17190 | -
6-methyl-trans-hept-2-enoyl-ACP:NAD+ oxidoreductase (A-specific) | NADH + H+ + 6-methyl-trans-hept-2-enoyl-ACP → NAD + 6-methyl-heptanoyl-ACP | cytoplasm | 1.3.1.0 | PA14_41170 | -
6-methyl-heptanoyl-ACP:malonyl-[acyl-carrier-protein] C-acyltransferase (decarboxylating) | H+ + 6-methyl-heptanoyl-ACP + Malonyl-acyl-carrierprotein- → CO2 + 8-methyl-3-oxo-nonanoyl-ACP + ACP | cytoplasm | 2.3.1.0 | PA14_43690 | -
8-methyl-3-oxo-nonanoyl-ACP:NADP+ oxidoreductase | H+ + NADPH + 8-methyl-3-oxo-nonanoyl-ACP ⇌ NADP + 8-methyl-3-hydroxy-nonanoyl-ACP | cytoplasm | 1.1.1.0 | PA14_25660 | -
8-methyl-3-hydroxy-nonanoyl-ACP hydro-lyase | 8-methyl-3-hydroxy-nonanoyl-ACP ⇌ H2O + 8-methyl-trans-non-2-enoyl-ACP | cytoplasm | 4.2.1.0 | PA14_17190 | -
8-methyl-trans-non-2-enoyl-ACP:NAD+ oxidoreductase (A-specific) | NADH + H+ + 8-methyl-trans-non-2-enoyl-ACP → NAD + 8-methyl-nonanoyl-ACP | cytoplasm | 1.3.1.0 | PA14_41170 | -
8-methyl-nonanoyl-ACP:malonyl-[acyl-carrier-protein] C-acyltransferase (decarboxylating) | H+ + 8-methyl-nonanoyl-ACP + Malonyl-acyl-carrierprotein- → CO2 + 10-methyl-3-oxo-undecanoyl-ACP + ACP | cytoplasm | 2.3.1.0 | PA14_43690 | -
10-methyl-3-oxo-undecanoyl-ACP:NADP+ oxidoreductase | H+ + NADPH + 10-methyl-3-oxo-undecanoyl-ACP ⇌ NADP + 10-methyl-3-hydroxy-undecanoyl-ACP | cytoplasm | 1.1.1.0 | PA14_25660 | -
10-methyl-3-hydroxy-undecanoyl-ACP hydro-lyase | 10-methyl-3-hydroxy-undecanoyl-ACP ⇌ H2O + 10-methyl-trans-undec-2-enoyl-ACP | cytoplasm | 4.2.1.0 | PA14_17190 | -
10-methyl-trans-undec-2-enoyl-ACP:NAD+ oxidoreductase (A-specific) | NADH + H+ + 10-methyl-trans-undec-2-enoyl-ACP → NAD + 10-methyl-undecanoyl-ACP | cytoplasm | 1.3.1.0 | PA14_41170 | -
5-methyl-hexanoyl-ACP:malonyl-[acyl-carrier-protein] C-acyltransferase (decarboxylating) | H+ + 5-methyl-hexanoyl-ACP + Malonyl-acyl-carrierprotein- → CO2 + 7-methyl-3-oxo-octanoyl-ACP + ACP | cytoplasm | 2.3.1.0 | PA14_43690 | -
7-methyl-3-oxo-octanoyl-ACP:NADP+ oxidoreductase | H+ + NADPH + 7-methyl-3-oxo-octanoyl-ACP ⇌ NADP + 7-methyl-3-hydroxy-octanoyl-ACP | cytoplasm | 1.1.1.0 | PA14_25660 | -
7-methyl-3-hydroxy-octanoyl-ACP hydro-lyase | 7-methyl-3-hydroxy-octanoyl-ACP ⇌ H2O + 7-methyl-trans-oct-2-enoyl-ACP | cytoplasm | 4.2.1.0 | PA14_17190 | -
7-methyl-trans-oct-2-enoyl-ACP:NAD+ oxidoreductase (A-specific) | NADH + H+ + 7-methyl-trans-oct-2-enoyl-ACP → NAD + 7-methyl-octanoyl-ACP | cytoplasm | 1.3.1.0 | PA14_41170 | -
7-methyl-octanoyl-ACP:malonyl-[acyl-carrier-protein] C-acyltransferase (decarboxylating) | H+ + 7-methyl-octanoyl-ACP + Malonyl-acyl-carrierprotein- → CO2 + 9-methyl-3-oxo-decanoyl-ACP + ACP | cytoplasm | 2.3.1.0 | PA14_43690 | -
9-methyl-3-oxo-decanoyl-ACP:NADP+ oxidoreductase | H+ + NADPH + 9-methyl-3-oxo-decanoyl-ACP ⇌ NADP + 9-methyl-3-hydroxy-decanoyl-ACP | cytoplasm | 1.1.1.0 | PA14_25660 | -
9-methyl-3-hydroxy-decanoyl-ACP hydro-lyase | 9-methyl-3-hydroxy-decanoyl-ACP ⇌ H2O + 9-methyl-trans-dec-2-enoyl-ACP | cytoplasm | 4.2.1.0 | PA14_17190 | -
9-methyl-trans-dec-2-enoyl-ACP:NAD+ oxidoreductase (A-specific) | NADH + H+ + 9-methyl-trans-dec-2-enoyl-ACP → NAD + 9-methyl-decanoyl-ACP | cytoplasm | 1.3.1.0 | PA14_41170 | -
9-methyl-decanoyl-ACP:malonyl-[acyl-carrier-protein] C-acyltransferase (decarboxylating) | H+ + 9-methyl-decanoyl-ACP + Malonyl-acyl-carrierprotein- → CO2 + 11-methyl-3-oxo-dodecanoyl-ACP + ACP | cytoplasm | 2.3.1.0 | PA14_43690 | -
11-methyl-3-oxo-dodecanoyl-ACP:NADP+ oxidoreductase | H+ + NADPH + 11-methyl-3-oxo-dodecanoyl-ACP ⇌ NADP + 11-methyl-3-hydroxy-dodecanoyl-ACP | cytoplasm | 1.1.1.0 | PA14_25660 | -
11-methyl-3-hydroxy-dodecanoyl-ACP hydro-lyase | 11-methyl-3-hydroxy-dodecanoyl-ACP ⇌ H2O + 11-methyl-trans-dodec-2-enoyl-ACP | cytoplasm | 4.2.1.0 | PA14_17190 | -
11-methyl-trans-dodec-2-enoyl-ACP:NAD+ oxidoreductase (A-specific) | NADH + H+ + 11-methyl-trans-dodec-2-enoyl-ACP → NAD + 11-methyl-dodecanoyl-ACP | cytoplasm | 1.3.1.0 | PA14_41170 | -
Butyryl-[acyl-carrier protein]:malonyl-[acyl-carrier-protein]C-acyltransferase (decarboxylating) | H+ + Butyryl-ACP + Malonyl-acyl-carrierprotein- → CO2 + 3-Oxohexanoyl-[acp] + ACP | cytoplasm | 2.3.1.41, 2.3.1.85, 2.3.1.86, 2.3.1.179, 2.3.1.180 | PA14_43690 | -
Decanoyl-[acyl-carrier protein]:malonyl-[acyl-carrier-protein] C-acyltransferase | H+ + Decanoyl-ACP + Malonyl-acyl-carrierprotein- → CO2 + 3-oxododecanoyl-acp + ACP | cytoplasm | 2.3.1.41, 2.3.1.85, 2.3.1.86, 2.3.1.179, 2.3.1.180 | PA14_43690 | -
Hexadecanoyl-[acyl-carrier-protein]:malonyl-[acyl-carrier-protein]  C-acyltransferase | H+ + Palmitoyl-ACP + Malonyl-acyl-carrierprotein- → CO2 + 3-Oxostearoyl-[acp] + ACP | cytoplasm | - | PA14_43690 | -
Hexanoyl-[acyl-carrier protein]:malonyl-[acyl-carrier-protein] C-acyltransferase | H+ + Hexanoyl-ACP + Malonyl-acyl-carrierprotein- → CO2 + 3-oxooctanoyl-acp + ACP | cytoplasm | 2.3.1.41, 2.3.1.85, 2.3.1.86, 2.3.1.179, 2.3.1.180 | PA14_43690 | -
Octanoyl-[acyl-carrier protein]:malonyl-[acyl-carrier-protein]   C-acyltransferase (decarboxylating) | H+ + Octanoyl-ACP + Malonyl-acyl-carrierprotein- → CO2 + 3-oxodecanoyl-acp + ACP | cytoplasm | 2.3.1.41, 2.3.1.85, 2.3.1.86, 2.3.1.179, 2.3.1.180 | PA14_43690 | -
Tetradecanoyl-[acyl-carrier-protein]:malonyl-[acyl-carrier-protein]  C-acyltransferase | H+ + Myristoyl-ACP + Malonyl-acyl-carrierprotein- → CO2 + 3-oxohexadecanoyl-acp + ACP | cytoplasm | 2.3.1.41, 2.3.1.85, 2.3.1.86, 2.3.1.179, 2.3.1.180 | PA14_43690 | -
b-ketoacyl synthase | H+ + Acetyl-CoA + Malonyl-acyl-carrierprotein- → CoA + CO2 + Acetoacetyl-ACP | cytoplasm | 2.3.1.41, 2.3.1.85, 2.3.1.86, 2.3.1.179, 2.3.1.180 | PA14_20950 | -
5-methyl-3-oxo-hexanoyl-ACP:NADP+ oxidoreductase | H+ + NADPH + 5-methyl-3-oxo-hexanoyl-ACP ⇌ NADP + 5-methyl-3-hydroxy-hexanoyl-ACP | cytoplasm | 1.1.1.0 | PA14_25660 | -
5-methyl-3-hydroxy-hexanoyl-ACP hydro-lyase | 5-methyl-3-hydroxy-hexanoyl-ACP ⇌ H2O + 5-methyl-trans-hex-2-enoyl-ACP | cytoplasm | 4.2.1.0 | PA14_17190 | -
5-methyl-trans-hex-2-enoyl-ACP:NAD+ oxidoreductase (A-specific) | NADH + H+ + 5-methyl-trans-hex-2-enoyl-ACP → NAD + 5-methyl-hexanoyl-ACP | cytoplasm | 1.3.1.0 | PA14_41170 | -
4-methyl-3-oxo-pentanoyl-ACP:NADP+ oxidoreductase | H+ + NADPH + 4-methyl-3-oxo-pentanoyl-ACP ⇌ NADP + 4-methyl-3-hydroxy-pentanoyl-ACP | cytoplasm | 1.1.1.0 | PA14_25660 | -
4-methyl-3-hydroxy-pentanoyl-ACP hydro-lyase | 4-methyl-3-hydroxy-pentanoyl-ACP ⇌ H2O + 4-methyl-trans-pent-2-enoyl-ACP | cytoplasm | 4.2.1.0 | PA14_17190 | -
4-methyl-trans-pent-2-enoyl-ACP:NAD+ oxidoreductase (A-specific) | NADH + H+ + 4-methyl-trans-pent-2-enoyl-ACP → NAD + 4-methyl-pentanoyl-ACP | cytoplasm | 1.3.1.0 | PA14_41170 | -
4-methyl-3-oxo-hexanoyl-ACP:NADP+ oxidoreductase | H+ + NADPH + 4-methyl-3-oxo-hexanoyl-ACP ⇌ NADP + 4-methyl-3-hydroxy-hexanoyl-ACP | cytoplasm | 1.1.1.0 | PA14_25660 | -
4-methyl-3-hydroxy-hexanoyl-ACP hydro-lyase | 4-methyl-3-hydroxy-hexanoyl-ACP ⇌ H2O + 4-methyl-trans-hex-2-enoyl-ACP | cytoplasm | 4.2.1.0 | PA14_17190 | -
4-methyl-trans-hex-2-enoyl-ACP:NAD+ oxidoreductase (A-specific) | NADH + H+ + 4-methyl-trans-hex-2-enoyl-ACP → NAD + 4-methyl-hexanoyl-ACP | cytoplasm | 1.3.1.0 | PA14_41170 | -
Dodecanoyl-[acyl-carrier protein]: malonyl-CoA  C-acyltransferase | NADH + H+ + (2E)-Dodecenoyl-[acp] → NAD + Dodecanoyl-ACP | cytoplasm | 1.3.1.9, 2.3.1.86 | PA14_41170 | -
(3R)-3-Hydroxybutanoyl-[acyl-carrier-protein] hydro-lyase | (R)-3-Hydroxydecanoyl-[acyl-carrier protein] ⇌ H2O + (2E)-Decenoyl-[acp] | cytoplasm | 2.3.1.85, 2.3.1.86, 4.2.1.58, 4.2.1.60, 4.2.1.61 | (PA14_17190) or PA14_43680 | -
Decanoyl-[acyl-carrier protein]:malonyl-CoA | H+ + NADPH + (2E)-Decenoyl-[acp] → NADP + Decanoyl-ACP | cytoplasm | 1.3.1.10, 2.3.1.85 | PA14_45430 | -
Decanoyl-[acyl-carrier protein]:malonyl-CoA  C-acyltransferase | NADH + H+ + (2E)-Decenoyl-[acp] → NAD + Decanoyl-ACP | cytoplasm | 1.3.1.9, 2.3.1.86 | PA14_41170 | -
PA180181S | Octadecenoyl-ACP + 1-octadecanoyl-sn-glycerol 3-phosphate → ACP + pa180181 | cytoplasm | 2.3.1.51 | (PA14_00060) or (PA14_31750) | -
CDP-diacylglycerol synthetase (n-C18:0 18:1) | H+ + CTP + pa180181 → PPi + CDP-pa180181 | cytoplasm | 2.7.7.41 | (PA14_17120) or (PA14_31760) | -
Phosphatidylserine syntase (n-C18:0 18:1) | L-Serine + CDP-pa180181 → H+ + CMP + ps180181 | cytoplasm | 2.7.8.8 | PA14_62120 | -
(3R)-3-Hydroxybutanoyl-[acyl-carrier-protein] hydro-lyase | (R)-3-Hydroxyoctanoyl-[acyl-carrier protein] ⇌ H2O + (2E)-Octenoyl-[acp] | cytoplasm | 2.3.1.85, 2.3.1.86, 4.2.1.58, 4.2.1.59, 4.2.1.61 | PA14_43680 or (PA14_17190) | -
Octanoyl-[acyl-carrier protein]:malonyl-CoA | H+ + NADPH + (2E)-Octenoyl-[acp] → NADP + Octanoyl-ACP | cytoplasm | 1.3.1.10, 2.3.1.85 | PA14_45430 | -
Octanoyl-[acyl-carrier protein]:malonyl-CoA C-acyltransferase | NADH + H+ + (2E)-Octenoyl-[acp] → NAD + Octanoyl-ACP | cytoplasm | 1.3.1.9, 2.3.1.86 | PA14_41170 | -
(3R)-3-Hydroxybutanoyl-[acyl-carrier-protein] hydro-lyase | (R)-3-Hydroxybutanoyl-[acyl-carrier protein] ⇌ H2O + But-2-enoyl-[acyl-carrier protein] | cytoplasm | 4.2.1.58 | PA14_43680 or (PA14_17190) | -
Butyryl-[acyl-carrier protein]:malonyl-CoA | H+ + NADPH + But-2-enoyl-[acyl-carrier protein] → NADP + Butyryl-ACP | cytoplasm | 1.3.1.10 | PA14_45430 | -
Butyryl-[acyl-carrier protein]:malonyl-CoA C-acyltransferase | NADH + H+ + But-2-enoyl-[acyl-carrier protein] → NAD + Butyryl-ACP | cytoplasm | 1.3.1.9, 2.3.1.86 | PA14_41170 | -
(3R)-3-Hydroxybutanoyl-[acyl-carrier-protein] hydro-lyase | D-3-Hydroxyhexanoyl-[acp] ⇌ H2O + (2E)-Hexenoyl-[acp] | cytoplasm | 2.3.1.85, 2.3.1.86, 4.2.1.58 | PA14_43680 or (PA14_17190) | -
Hexanoyl-[acyl-carrier protein]:oxoacyl- and enoyl-reducing and | H+ + NADPH + (2E)-Hexenoyl-[acp] → NADP + Hexanoyl-ACP | cytoplasm | 1.3.1.10, 2.3.1.85 | PA14_45430 | -
Hexanoyl-[acyl-carrier protein]:malonyl-CoA C-acyltransferase | NADH + H+ + (2E)-Hexenoyl-[acp] → NAD + Hexanoyl-ACP | cytoplasm | 1.3.1.9, 2.3.1.86 | PA14_41170 | -
(3R)-3-Hydroxyoctadecanoyl-[acyl-carrier-protein] hydro-lyase | (3R)-3-Hydroxyoctadecanoyl-[acyl-carrier protein] ⇌ H2O + trans-octadec-2-enoyl-[acyl-carrier protein] | cytoplasm | - | PA14_43680 or (PA14_17190) | -
Octadecanoyl-[acyl-carrier protein]:malonyl-CoA  C-acyltransferase | NADH + H+ + trans-octadec-2-enoyl-[acyl-carrier protein] → NAD + Octadecanoyl-ACP | cytoplasm | 1.3.1.9 | PA14_41170 | -
(3R)-3-Hydroxypalmitoyl-[acyl-carrier-protein] hydro-lyase | R-3-hydroxypalmitoyl-acyl-carrierprotein- ⇌ H2O + Hexadecenoyl-ACP | cytoplasm | 2.3.1.85, 2.3.1.86, 4.2.1.59 | PA14_43680 or (PA14_17190) | -
Hexadecanoyl-[acyl-carrier protein]:malonyl-CoA  C-acyltransferase | NADH + H+ + Hexadecenoyl-ACP → NAD + Palmitoyl-ACP | cytoplasm | - | PA14_41170 | -
PA160161S | Hexadecenoyl-ACP + 1-hexadecanoyl-sn-glycerol 3-phosphate → ACP + pa160161 | cytoplasm | 2.3.1.51 | (PA14_00060) or (PA14_31750) | -
CDP-diacylglycerol synthetase (n-C16:0 16:1) | H+ + CTP + pa160161 → PPi + CDP-pa160161 | cytoplasm | 2.7.7.41 | (PA14_17120) or (PA14_31760) | -
Phosphatidylserine syntase (n-C16:0 16:1) | L-Serine + CDP-pa160161 → H+ + CMP + ps160161 | cytoplasm | 2.7.8.8 | PA14_62120 | -
(3R)-3-Hydroxypalmitoyl-[acyl-carrier-protein] hydro-lyase | HMA ⇌ H2O + Tetradecenoyl-ACP | cytoplasm | - | PA14_43680 or (PA14_17190) | -
Myristoyl-[acyl-carrier protein] synthase | NADH + H+ + Tetradecenoyl-ACP → NAD + Myristoyl-ACP | cytoplasm | - | PA14_41170 | -
S-2-hydroxymyristoyl-ACP synthase | 0.5 O2 + Myristoyl-ACP → S-2-hydroxymyristoyl-[acyl-carrier protein] | cytoplasm | - | PA14_58550 or PA14_52150 | -
(3R)-3-Hydroxypalmitoyl-[acyl-carrier-protein] hydro-lyase | R-3-hydroxypalmitoyl-acyl-carrierprotein- ⇌ H2O + (2E)-Hexadecenoyl-[acp] | cytoplasm | 2.3.1.85, 2.3.1.86, 4.2.1.61 | PA14_17190 | -
Hexadecanoyl-[acyl-carrier protein:malonyl-CoA | H+ + NADPH + (2E)-Hexadecenoyl-[acp] → NADP + hexadecanoyl-acp | cytoplasm | 1.3.1.10, 2.3.1.85 | PA14_45430 | -
Hexadecanoyl-[acyl-carrier protein]:malonyl-CoA | NADH + H+ + (2E)-Hexadecenoyl-[acp] → NAD + hexadecanoyl-acp | cytoplasm | 1.3.1.9, 2.3.1.86 | PA14_41170 | -
(3R)-3-Hydroxypalmitoyl-[acyl-carrier-protein] hydro-lyase | HMA ⇌ H2O + (2E)-Tetradecenoyl-[acp] | cytoplasm | 2.3.1.85, 2.3.1.86, 4.2.1.61 | PA14_17190 | -
Tetradecanoyl-[acyl-carrier protein]:malonyl-CoA | H+ + NADPH + (2E)-Tetradecenoyl-[acp] → NADP + Myristoyl-ACP | cytoplasm | 1.3.1.10, 2.3.1.85 | PA14_45430 | -
Tetradecanoyl-[acyl-carrier protein]:malonyl-CoA | NADH + H+ + (2E)-Tetradecenoyl-[acp] → NAD + Myristoyl-ACP | cytoplasm | 1.3.1.9, 2.3.1.86 | PA14_41170 | -
Biotin carboxylase | ATP + H2CO3 + Holo-[carboxylase] ⇌ H+ + Phosphate + ADP + Carboxybiotin-carboxyl-carrier protein | cytoplasm | 6.3.4.14 | PA14_64110 | -

Genes: PA14_45430, PA14_43680, PA14_41170, PA14_25660, PA14_24170, PA14_63640, PA14_20950, PA14_46490, PA14_25690, PA14_17190, PA14_00060, PA14_31750, PA14_17120, PA14_31760, PA14_58550, PA14_52150, PA14_68360, PA14_43690, PA14_25650, PA14_62120, PA14_64110